# Oxidative phosphorylation - Clostridium sp. OS1-26
KEGG pathway cloo00190
Organism: Clostridium sp. OS1-26 (Prokaryotes > Bacteria > Clostridia > Clostridium)
Derived from the reference map by orthology, which does not show that the pathway is active here.
Only part of this genome's gene assignments is listed here.
Class: Metabolism > Energy metabolism

Reactions:
* Ubiquinone + NADH + H+ => Ubiquinol + NAD+. Ubiquinone + NADH + H+ + 4 H+ <=> Ubiquinol + NAD+ + 4 H+ (R11945, EC 7.1.1.2). Catalysed by NADH-quinone oxidoreductase subunit E: nuoE (RCG18_02870), nuoE (RCG18_08690).

Other genes on the map:
* atpE (RCG18_08200): F-type H+-transporting ATPase subunit c [K02110]
* atpA (RCG18_08215): F-type H+/Na+-transporting ATPase subunit alpha [K02111; EC 7.1.2.2, 7.2.2.1]
* atpD (RCG18_08225): F-type H+/Na+-transporting ATPase subunit beta [K02112; EC 7.1.2.2, 7.2.2.1]
* atpG (RCG18_08220): F-type H+-transporting ATPase subunit gamma [K02115]
* ppaX (RCG18_21205): pyrophosphatase PpaX [K06019; EC 3.6.1.1]

Modules complete in this genome:
* F-type ATPase, prokaryotes and chloroplasts (M00157)
